Exchange and demand reactions in Bacillus subtilis subsp. subtilis str. 168
Subsystem of al1.chip19-batch13.240401_constrained (YahyaFarooqi/AntiGEM), a genome-scale metabolic model of Bacillus subtilis subsp. subtilis str. 168. It holds 18 reactions.

Boundary reactions, extracellular space, leaves the system: Acetate; CO2; Glycolate; H2O; Ammonium.
Boundary reactions, extracellular space, enters the system: Iron (Fe3+); D-Glucose; L-Glutamate; Calcium; Sulfate; L-Tryptophan; Potassium; Magnesium; O2; Phosphate.
Boundary reactions, extracellular space, closed by default: Allantoin; Citrate.
Boundary reactions, extracellular space, both ways: H+.